Path2Models BMID000000140500: Porphyrin and chlorophyll metabolism
Organism: Bacillus cereus var. anthracis (strain CI)
31 reactions and 43 genes.
The model assigns no subsystems; reactions are grouped by the KEGG pathway of their KEGG reaction, so a group may be only a fragment of its pathway. Arrows are two-way because the pipeline did not curate directions.

- H2O + heme b + Farnesyl diphosphate ⇌ diphosphate(3-) + ferroheme o in the intracellular. protoheme IX farnesyltransferase (EC 2.5.1.-), encoded by BACI_c39020 or MetaCyc_GHO7_3828_MONOMER. KEGG R07411.
- ferroheme o ⇌ heme a in the intracellular. R07412, encoded by BACI_c39030. KEGG R07412.
- ATP + L-glutamate + tRNA(Glu) ⇌ diphosphate(3-) + AMP + L-glutamyl-tRNA(Glu) in the intracellular. L-glutamate:tRNA(Glu) ligase (AMP-forming) (EC 6.1.1.17, 6.1.1.24), encoded by BACI_c01130 or MetaCyc_GHO7_112_MONOMER. KEGG R05578.
- H(+) + NADPH + L-glutamyl-tRNA(Glu) ⇌ (S)-4-amino-5-oxopentanoic acid zwitterion + NADP(+) + tRNA(Glu) in the intracellular. L-glutamate-semialdehyde: NADP+ oxidoreductase(L-glutamyl-tRNA(Glu)-forming) (EC 1.2.1.70), encoded by BACI_c44540 or MetaCyc_GHO7_4366_MONOMER. KEGG R04109.
- 5-aminolevulinate ⇌ (S)-4-amino-5-oxopentanoic acid zwitterion in the intracellular. (S)-4-Amino-5-oxopentanoate 4,5-aminomutase (EC 5.4.3.8), encoded by BACI_c05220 or BACI_c44490 or MetaCyc_GHO7_506_MONOMER or MetaCyc_GHO7_4361_MONOMER. KEGG R02272.
- H2O + NADP(+) + 131-hydroxy-magnesium-protoporphyrin IX 13-monomethyl ester ⇌ H(+) + dioxygen + NADPH + magnesium-protoporphyrin IX 13-monomethyl ester in the intracellular. magnesium-protoporphyrin-IX 13-monomethyl ester,NADPH:oxygen oxidoreductase (hydroxylating) (EC 1.14.13.81), no gene assigned. KEGG R06265.
- S-adenosyl-L-homocysteine + magnesium-protoporphyrin IX 13-monomethyl ester ⇌ S-adenosyl-L-methionine + Mg-protoporphyrin in the intracellular. S-adenosyl-L-methionine:magnesium-protoporphyrin-IX O-methyltransferase (EC 2.1.1.11), no gene assigned. KEGG R04237.
- 2 CO(2) + 2 5'-deoxyadenosine + protoporphyrinogen(2-) + 2 L-methionine zwitterion ⇌ 2 S-adenosyl-L-methionine + coproporphyrinogen III(4-) in the intracellular. coproporphyrinogen-III:S-adenosyl-L-methionine oxidoreductase(decarboxylating) (EC 1.3.99.22), encoded by BACI_c09160 or BACI_c42860 or MetaCyc_GHO7_4202_MONOMER. KEGG R06895.
- H(+) + 2 S-adenosyl-L-homocysteine + dihydrosirohydrochlorin ⇌ 2 S-adenosyl-L-methionine + uroporphyrinogen III(8-) in the intracellular. S-adenosyl-L-methionine:uroporphyrin-III C-methyltransferase (EC 2.1.1.107), encoded by BACI_c14670 or BACI_c21040. KEGG R03194.
- 4 H(+) + uroporphyrinogen III(8-) ⇌ 4 CO(2) + coproporphyrinogen III(4-) in the intracellular. Uroporphyrinogen-III carboxy-lyase (EC 4.1.1.37), encoded by BACI_c11110 or MetaCyc_GHO7_1087_MONOMER. KEGG R03197.
- 4 H(+) + uroporphyrinogen I ⇌ 4 CO(2) + coproporphyrinogen I in the intracellular. Uroporphyrinogen I carboxy-lyase (EC 4.1.1.37), encoded by BACI_c11110 or MetaCyc_GHO7_1087_MONOMER. KEGG R04972.
- 2 H(+) + dioxygen + coproporphyrinogen III(4-) ⇌ 2 CO(2) + 2 H2O + protoporphyrinogen(2-) in the intracellular. Coproporphyrinogen:oxygen oxidoreductase(decarboxylating) (EC 1.3.3.3), encoded by BACI_c09160 or BACI_c42860 or MetaCyc_GHO7_892_MONOMER or MetaCyc_GHO7_4202_MONOMER. KEGG R03220.
- 3 hydrogen peroxide + Protoporphyrin ⇌ protoporphyrinogen(2-) + 3 dioxygen in the intracellular. protoporphyrinogen-IX:oxygen oxidoreductase (EC 1.3.3.4), encoded by BACI_c11130 or BACI_c23670 or MetaCyc_GHO7_1089_MONOMER or MetaCyc_GHO7_2313_MONOMER. KEGG R03222.
- 4 H(+) + 4 Fe(2+) + dioxygen ⇌ 4 Fe(3+) + 2 H2O in the intracellular. Fe(II):oxygen oxidoreductase (EC 1.16.3.1), encoded by BACI_c50650 or MetaCyc_GHO7_1939_MONOMER. KEGG R00078.
- 2 H2O + NADP(+) + 131-oxo-magnesium-protoporphyrin IX 13-monomethyl ester ⇌ H(+) + dioxygen + NADPH + 131-hydroxy-magnesium-protoporphyrin IX 13-monomethyl ester in the intracellular. magnesium-protoporphyrin-IX 13-monomethyl ester,NADPH:oxygen oxidoreductase (hydroxylating) (EC 1.14.13.81), no gene assigned. KEGG R06266.
- 2 H2O + NADP(+) + divinyl protochlorophyllide a ⇌ H(+) + dioxygen + NADPH + 131-oxo-magnesium-protoporphyrin IX 13-monomethyl ester in the intracellular. magnesium-protoporphyrin-IX 13-monomethyl ester,NADPH:oxygen oxidoreductase (hydroxylating) (EC 1.14.13.81), no gene assigned. KEGG R06267.
- Protoporphyrin + 3 Menaquinol ⇌ protoporphyrinogen(2-) + 3 Menaquinone in the intracellular. protoporphyrinogen IX:menaquinone oxidoreductase (EC 1.3.5.3), encoded by BACI_c11130 or BACI_c23670. KEGG R09489.
- H2O + uroporphyrinogen III(8-) ⇌ preuroporphyrinogen(8-) in the intracellular. Hydroxymethylbilane hydro-lyase(cyclizing) (EC 4.2.1.75), encoded by BACI_c21040 or BACI_c44510. KEGG R03165.
- H2O + 4 porphobilinogen(1-) ⇌ 4 NH4(+) + preuroporphyrinogen(8-) in the intracellular. porphobilinogen:(4-[2-carboxyethyl]-3-[carboxymethyl]pyrrol-2-yl)methyltransferase (hydrolysing) (EC 2.5.1.61, 4.2.1.24, 4.3.1.8), encoded by BACI_c44520. KEGG R00084.
- H2O + ATP + Mg(2+) + Protoporphyrin ⇌ 3 H(+) + ADP + phosphate + Mg-protoporphyrin in the intracellular. Magnesium-protoporphyrin IX chelatase (EC 6.6.1.1), encoded by MetaCyc_GHO7_2039_MONOMER or MetaCyc_GHO7_2907_MONOMER or MetaCyc_GHO7_2929_MONOMER. KEGG R03877.
- H(+) + NADPH + monovinyl protochlorophyllide a ⇌ NADP(+) + chlorophyllide a in the intracellular. Chlorophyllide-a:NADP+ 7,8-oxidoreductase (EC 1.3.1.33), no gene assigned. KEGG R03845.
- reduced ferredoxin + 2 ATP + chlorophyllide a ⇌ oxidized ferredoxin + 2 ADP + 2 phosphate + monovinyl protochlorophyllide a in the intracellular. ATP-dependent ferredoxin:protochlorophyllide-a 7,8-oxidoreductase (EC 1.3.7.7), no gene assigned. KEGG R06282.
- H(+) + NADPH + divinyl protochlorophyllide a ⇌ NADP(+) + monovinyl protochlorophyllide a in the intracellular. chlorophyllide-a:NADP+ oxidoreductase (EC 1.3.1.33, 1.3.1.75), no gene assigned. KEGG R06896.
- 2 H(+) + heme b ⇌ Fe(2+) + Protoporphyrin in the intracellular. protoheme ferro-lyase (protoporphyrin-forming) (EC 4.99.1.1), encoded by BACI_c11120 or BACI_c11920 or MetaCyc_GHO7_1088_MONOMER or MetaCyc_GHO7_1167_MONOMER or MetaCyc_GHO7_1437_MONOMER. KEGG R00310.
- H(+) + 2 H(+) + siroheme ⇌ Fe(2+) + sirohydrochlorin in the intracellular. S-Adenosyl-L-methionine:uroporphyrin-III C-methyltransferase (EC 4.99.1.4), encoded by BACI_c14690 or BACI_c21020 or MetaCyc_GHO7_1435_MONOMER. KEGG R02864.
- H(+) + NADH(2-) + sirohydrochlorin ⇌ NAD(+) + dihydrosirohydrochlorin in the intracellular. S-Adenosyl-L-methionine:uroporphyrin-III C-methyltransferase (EC 1.3.1.76, 2.1.1.107), encoded by BACI_c14690 or BACI_c21020. KEGG R03947.
- H(+) + cobalt-sirohydrochlorin ⇌ Co(2+) + sirohydrochlorin in the intracellular. sirohydrochlorin cobalt-lyase (EC 4.99.1.3), encoded by MetaCyc_GHO7_1436_MONOMER. KEGG R05807.
- H(+) + 2 H2O + porphobilinogen(1-) ⇌ 2 5-aminolevulinate in the intracellular. 5-aminolevulinate hydro-lyase (adding 5-aminolevulinate and cyclizing; porphobilinogen-forming) (EC 4.2.1.24), encoded by BACI_c44500 or MetaCyc_GHO7_4362_MONOMER. KEGG R00036.
- H(+) + ATP + cob(I)alamin ⇌ triphosphate(4-) + adenosylcobalamin in the intracellular. ATP:cob(I)alamin Co-beta-adenosyltransferase (EC 2.5.1.17), encoded by MetaCyc_GHO7_1487_MONOMER. KEGG R01492.
- H(+) + cob(I)inamide + ATP ⇌ triphosphate(4-) + adenosylcobinamide in the intracellular. ATP:cobinamide Cobeta-adenosyltransferase (EC 2.5.1.17), encoded by MetaCyc_GHO7_1487_MONOMER. KEGG R07268.
- 2 H2O + 2 ATP + 2 L-glutamine zwitterion + hydrogenobyrinate ⇌ 2 H(+) + 2 ADP + 2 L-glutamate + 2 phosphate + hydrogenobyrinate a,c-diamide in the intracellular. R05224 (EC 6.3.5.9), encoded by MetaCyc_GHO7_5352_MONOMER. KEGG R05224.

Genes: BACI_c09160, BACI_c42860, MetaCyc_GHO7_4202_MONOMER, BACI_c39020, MetaCyc_GHO7_3828_MONOMER, BACI_c11120, BACI_c11920, MetaCyc_GHO7_1088_MONOMER, MetaCyc_GHO7_1167_MONOMER, MetaCyc_GHO7_1437_MONOMER, BACI_c50650, MetaCyc_GHO7_1939_MONOMER, BACI_c11130, BACI_c23670, MetaCyc_GHO7_1089_MONOMER, MetaCyc_GHO7_2313_MONOMER, BACI_c11110, MetaCyc_GHO7_1087_MONOMER, BACI_c21040, BACI_c44510, BACI_c14670, BACI_c44520, BACI_c44500, MetaCyc_GHO7_4362_MONOMER, BACI_c05220, BACI_c44490, MetaCyc_GHO7_506_MONOMER, MetaCyc_GHO7_4361_MONOMER, BACI_c44540, MetaCyc_GHO7_4366_MONOMER, BACI_c14690, BACI_c21020, MetaCyc_GHO7_1435_MONOMER, BACI_c39030, BACI_c01130, MetaCyc_GHO7_112_MONOMER, MetaCyc_GHO7_892_MONOMER, MetaCyc_GHO7_1487_MONOMER, MetaCyc_GHO7_5352_MONOMER, MetaCyc_GHO7_1436_MONOMER, MetaCyc_GHO7_2039_MONOMER, MetaCyc_GHO7_2907_MONOMER, MetaCyc_GHO7_2929_MONOMER